Helicobacter_pylori_26695_GCF_000307795.1 (wupeng1998/PEAR): Fatty acid biosynthesis
Organism: Helicobacter pylori 26695
22 reactions and 6 genes.
The model file names no subsystems; reactions are grouped by the subsystem or pathway that their identifiers have in BiGG, VMH, KEGG or MetaCyc, so a group may be only a fragment of its pathway.

1. CDP-diacylglycerol synthetase (n-C18 1) (DASYN181_9)
   CTP + H+ + 1,2-dioctadec-9-enoyl-sn-glycerol 3-phosphate → CDP-1,2-dioctadec-9-enoylglycerol + Diphosphate  (cytosol)
   Genes: WP_000656886.1

2. CDP-diacylglycerol synthetase (n-C18 2) (DASYN182_9_12)
   CTP + H+ + 1,2-dioctadec-9-12-dienoyl-sn-glycerol 3-phosphate → CDP-1,2-dioctadec-9-12-dienoylglycerol + Diphosphate  (cytosol)
   Genes: WP_000656886.1

3. CDP-diacylglycerol synthetase (n-C18 4) (DASYN184_6_9_12_15)
   CTP + H+ + 1,2-dioctadec-6-9-12-15-tetraenoyl-sn-glycerol 3-phosphate → CDP-1,2-dioctadec-6-9-12-15-tetraenoylglycerol + Diphosphate  (cytosol)
   Genes: WP_000656886.1

4. 3-hydroxyacyl-[acyl-carrier-protein] dehydratase (n-C4:0) (3HAD40_2)
   (R)-3-Hydroxybutanoyl-[acyl-carrier protein] ⇌ But-2-enoyl-[acyl-carrier protein] + H2O  (cytosol)
   Genes: WP_000438056.1

5. X (ACNP)
   Acetoacetyl-[acp] + H+ + Nicotinamide adenine dinucleotide phosphate - reduced ⇌ (3R)-3-Hydroxybutanoyl-[acyl-carrier protein] + Nicotinamide adenine dinucleotide phosphate  (cytosol)
   Genes: WP_001160833.1

6. X (DE3OX)
   Decanoyl acyl carrier protein + H+ + Malonyl acyl carrier protein → CO2 + Holo[acp] + 3-oxo-dodecanoyl-[acp]  (cytosol)
   Genes: WP_000397786.1 and WP_001252848.1

7. X (O3D1)
   H+ + Nicotinamide adenine dinucleotide phosphate - reduced + 3-oxo-dodecanoyl-[acp] → (3R)-3-hydroxydodecanoyl-[acp] + Nicotinamide adenine dinucleotide phosphate  (cytosol)
   Genes: WP_001160833.1

8. X (DODEC2)
   Dodecanoyl-[acp] + H+ + Malonyl acyl carrier protein → CO2 + Holo[acp] + 3-oxo-myristoyl-[acp]  (cytosol)
   Genes: WP_000397786.1 and WP_001252848.1

9. X (OMR1)
   H+ + Nicotinamide adenine dinucleotide phosphate - reduced + 3-oxo-myristoyl-[acp] → (3R)-3-hydroxymyristoyl-[acp] + Nicotinamide adenine dinucleotide phosphate  (cytosol)
   Genes: WP_001160833.1

10. X (MMHO)
   H+ + Malonyl acyl carrier protein + Myristoyl-[acp] → CO2 + Holo[acp] + 3-oxo-palmitoyl-[acp]  (cytosol)
   Genes: WP_000397786.1 and WP_001252848.1

11. X (OPALM1)
   H+ + Nicotinamide adenine dinucleotide phosphate - reduced + 3-oxo-palmitoyl-[acp] → Nicotinamide adenine dinucleotide phosphate + (3R)-3hydroxypalmitoyl-[acp]  (cytosol)
   Genes: WP_001160833.1

12. CDP-diacylglycerol synthetase (n-C18 3) (DASYN183_6_9_12)
   CTP + H+ + 1,2-dioctadec-6-9-12-trienoyl-sn-glycerol 3-phosphate → CDP-1,2-dioctadec-6-9-12-trienoylglycerol + Diphosphate  (cytosol)
   Genes: WP_000656886.1

13. CDP-diacylglycerol synthetase (n-C18 3) (DASYN183_9_12_15)
   CTP + H+ + 1,2-dioctadec-9-12-15-trienoyl-sn-glycerol 3-phosphate → CDP-1,2-dioctadec-9-12-15-trienoylglycerol + Diphosphate  (cytosol)
   Genes: WP_000656886.1

14. 3-oxoacyl-[acyl-carrier-protein] reductase (n-C4:0) (3OAR40_2)
   (R)-3-Hydroxybutanoyl-[acyl-carrier protein] + Nicotinamide adenine dinucleotide phosphate ⇌ Acetoacetyl-ACP + H+ + Nicotinamide adenine dinucleotide phosphate - reduced  (cytosol)
   Genes: WP_001160833.1

15. X (PPACO)
   Acyl carrier protein + Propanoyl-CoA → Coenzyme A + Propanoyl-ACP  (cytosol)
   Genes: WP_000506216.1

16. X (BMOC)
   Butyryl acyl carrier protein + H+ + Malonyl acyl carrier protein → CO2 + Holo[acp] + 3-oxo-hexanoyl-[acp]  (cytosol)
   Genes: WP_000397786.1 and WP_001252848.1

17. X (OHO1)
   H+ + Nicotinamide adenine dinucleotide phosphate - reduced + 3-oxo-hexanoyl-[acp] → (3R)-3-hydroxyhexanoyl-[acp] + Nicotinamide adenine dinucleotide phosphate  (cytosol)
   Genes: WP_001160833.1

18. X (HMCO)
   H+ + Hexanoyl acyl carrier protein + Malonyl acyl carrier protein → CO2 + Holo[acp] + 3-oxo-octanoyl-[acp]  (cytosol)
   Genes: WP_000397786.1 and WP_001252848.1

19. X (O3H3R1)
   H+ + Nicotinamide adenine dinucleotide phosphate - reduced + 3-oxo-octanoyl-[acp] → (3R)-3-hydroxyoctanoyl-[acp] + Nicotinamide adenine dinucleotide phosphate  (cytosol)
   Genes: WP_001160833.1

20. X (T2ORO)
   H+ + Nicotinamide adenine dinucleotide phosphate - reduced + Trans oct-2-enoyl-[acp] → Nicotinamide adenine dinucleotide phosphate + Octanoyl acyl carrier protein  (cytosol)
   Genes: WP_001160833.1

21. X (OM3O)
   H+ + Malonyl acyl carrier protein + Octanoyl acyl carrier protein → CO2 + Holo[acp] + 3-oxo-decanoyl-[acp]  (cytosol)
   Genes: WP_000397786.1 and WP_001252848.1

22. X (ODEC1)
   H+ + Nicotinamide adenine dinucleotide phosphate - reduced + 3-oxo-decanoyl-[acp] → (3R)-3-hydroxydecanoyl-[acp] + Nicotinamide adenine dinucleotide phosphate  (cytosol)
   Genes: WP_001160833.1